Pathway: Fatty acid metabolism - Lactiplantibacillus plantarum B21
KEGG pathway lpb01212
Organism: Lactiplantibacillus plantarum B21 (Prokaryotes > Bacteria > Bacilli > Lactiplantibacillus)
Derived from the reference map by orthology, which does not show that the pathway is active here.
Class: Pathway map

Fatty acid biosynthesis, elongation (module M00083, complete in this genome)
1) Acetyl-[acyl-carrier protein] + Malonyl-[acyl-carrier protein] => Acetoacetyl-[acp]. Acetyl-[acyl-carrier protein] + Malonyl-[acyl-carrier protein] <=> Acetoacetyl-[acp] + CO2 + Acyl-carrier protein (R04355, EC 2.3.1.179). Catalysed by 3-oxoacyl-[acyl-carrier-protein] synthase II: SH83_06955.
2) Acetoacetyl-[acp] => (3R)-3-Hydroxybutanoyl-[acyl-carrier protein]. (3R)-3-Hydroxybutanoyl-[acyl-carrier protein] + NADP+ <=> Acetoacetyl-[acp] + NADPH + H+ (R04533, EC 1.1.1.100). Catalysed by 3-oxoacyl-[acyl-carrier protein] reductase: SH83_06950, SH83_11640.
3) (3R)-3-Hydroxybutanoyl-[acyl-carrier protein] => But-2-enoyl-[acyl-carrier protein]. (3R)-3-Hydroxybutanoyl-[acyl-carrier protein] <=> But-2-enoyl-[acyl-carrier protein] + H2O (R04428, EC 4.2.1.59). Catalysed by 3-hydroxyacyl-[acyl-carrier-protein] dehydratase: SH83_06930, SH83_06965.
4) But-2-enoyl-[acyl-carrier protein] => Butyryl-[acp]. Butyryl-[acp] + NAD+ <=> But-2-enoyl-[acyl-carrier protein] + NADH + H+ (R04429, EC 1.3.1.9). Catalysed by enoyl-[acyl-carrier protein] reductase I: SH83_06985. Alternatively: Butyryl-[acp] + NADP+ <=> But-2-enoyl-[acyl-carrier protein] + NADPH + H+ (R04430, EC 1.3.1.10). Catalysed by enoyl-[acyl-carrier protein] reductase I: SH83_06985.
5) Butyryl-[acp] + Malonyl-[acyl-carrier protein] => 3-Oxohexanoyl-[acp]. Butyryl-[acp] + Malonyl-[acyl-carrier protein] <=> 3-Oxohexanoyl-[acp] + CO2 + Acyl-carrier protein (R04952, EC 2.3.1.179). Catalysed by 3-oxoacyl-[acyl-carrier-protein] synthase II: SH83_06955.
6) 3-Oxohexanoyl-[acp] => (3R)-3-Hydroxyhexanoyl-[acyl-carrier protein]. (3R)-3-Hydroxyhexanoyl-[acyl-carrier protein] + NADP+ <=> 3-Oxohexanoyl-[acp] + NADPH + H+ (R04953, EC 1.1.1.100). Catalysed by 3-oxoacyl-[acyl-carrier protein] reductase: SH83_06950, SH83_11640.
7) (3R)-3-Hydroxyhexanoyl-[acyl-carrier protein] => trans-Hex-2-enoyl-[acp]. (3R)-3-Hydroxyhexanoyl-[acyl-carrier protein] <=> trans-Hex-2-enoyl-[acp] + H2O (R04954, EC 4.2.1.59). Catalysed by 3-hydroxyacyl-[acyl-carrier-protein] dehydratase: SH83_06930, SH83_06965.
8) trans-Hex-2-enoyl-[acp] => Hexanoyl-[acp]. Hexanoyl-[acp] + NAD+ <=> trans-Hex-2-enoyl-[acp] + NADH + H+ (R04955, EC 1.3.1.9). Catalysed by enoyl-[acyl-carrier protein] reductase I: SH83_06985. Alternatively: Hexanoyl-[acp] + NADP+ <=> trans-Hex-2-enoyl-[acp] + NADPH + H+ (R04956, EC 1.3.1.10). Catalysed by enoyl-[acyl-carrier protein] reductase I: SH83_06985.
9) Hexanoyl-[acp] + Malonyl-[acyl-carrier protein] => 3-Oxooctanoyl-[acp]. Hexanoyl-[acp] + Malonyl-[acyl-carrier protein] <=> 3-Oxooctanoyl-[acp] + CO2 + Acyl-carrier protein (R04957, EC 2.3.1.179). Catalysed by 3-oxoacyl-[acyl-carrier-protein] synthase II: SH83_06955.
10) 3-Oxooctanoyl-[acp] => (3R)-3-Hydroxyoctanoyl-[acyl-carrier protein]. (3R)-3-Hydroxyoctanoyl-[acyl-carrier protein] + NADP+ <=> 3-Oxooctanoyl-[acp] + NADPH + H+ (R04536, EC 1.1.1.100). Catalysed by 3-oxoacyl-[acyl-carrier protein] reductase: SH83_06950, SH83_11640.
11) (3R)-3-Hydroxyoctanoyl-[acyl-carrier protein] => trans-Oct-2-enoyl-[acp]. (3R)-3-Hydroxyoctanoyl-[acyl-carrier protein] <=> trans-Oct-2-enoyl-[acp] + H2O (R04537, EC 4.2.1.59). Catalysed by 3-hydroxyacyl-[acyl-carrier-protein] dehydratase: SH83_06930, SH83_06965.
12) trans-Oct-2-enoyl-[acp] => Octanoyl-[acp]. Octanoyl-[acp] + NAD+ <=> trans-Oct-2-enoyl-[acp] + NADH + H+ (R04958, EC 1.3.1.9). Catalysed by enoyl-[acyl-carrier protein] reductase I: SH83_06985. Alternatively: Octanoyl-[acp] + NADP+ <=> trans-Oct-2-enoyl-[acp] + NADPH + H+ (R04959, EC 1.3.1.10). Catalysed by enoyl-[acyl-carrier protein] reductase I: SH83_06985.
13) Octanoyl-[acp] + Malonyl-[acyl-carrier protein] => 3-Oxodecanoyl-[acp]. Octanoyl-[acp] + Malonyl-[acyl-carrier protein] <=> 3-Oxodecanoyl-[acp] + CO2 + Acyl-carrier protein (R04960, EC 2.3.1.179). Catalysed by 3-oxoacyl-[acyl-carrier-protein] synthase II: SH83_06955.
14) 3-Oxodecanoyl-[acp] => (3R)-3-Hydroxydecanoyl-[acyl-carrier protein]. (3R)-3-Hydroxydecanoyl-[acyl-carrier protein] + NADP+ <=> 3-Oxodecanoyl-[acp] + NADPH (R04534, EC 1.1.1.100). Catalysed by 3-oxoacyl-[acyl-carrier protein] reductase: SH83_06950, SH83_11640.
15) (3R)-3-Hydroxydecanoyl-[acyl-carrier protein] => trans-Dec-2-enoyl-[acp]. (3R)-3-Hydroxydecanoyl-[acyl-carrier protein] <=> trans-Dec-2-enoyl-[acp] + H2O (R04535, EC 4.2.1.59). Catalysed by 3-hydroxyacyl-[acyl-carrier-protein] dehydratase: SH83_06930, SH83_06965.
16) trans-Dec-2-enoyl-[acp] => Decanoyl-[acp]. Decanoyl-[acp] + NAD+ <=> trans-Dec-2-enoyl-[acp] + NADH + H+ (R04961, EC 1.3.1.9). Catalysed by enoyl-[acyl-carrier protein] reductase I: SH83_06985. Alternatively: Decanoyl-[acp] + NADP+ <=> trans-Dec-2-enoyl-[acp] + NADPH + H+ (R04962, EC 1.3.1.10). Catalysed by enoyl-[acyl-carrier protein] reductase I: SH83_06985.
17) Decanoyl-[acp] + Malonyl-[acyl-carrier protein] => 3-Oxododecanoyl-[acp]. Decanoyl-[acp] + Malonyl-[acyl-carrier protein] <=> 3-Oxododecanoyl-[acp] + CO2 + Acyl-carrier protein (R04963, EC 2.3.1.179). Catalysed by 3-oxoacyl-[acyl-carrier-protein] synthase II: SH83_06955.
18) 3-Oxododecanoyl-[acp] => (3R)-3-Hydroxydodecanoyl-[acyl-carrier protein]. (3R)-3-Hydroxydodecanoyl-[acyl-carrier protein] + NADP+ <=> 3-Oxododecanoyl-[acp] + NADPH + H+ (R04964, EC 1.1.1.100). Catalysed by 3-oxoacyl-[acyl-carrier protein] reductase: SH83_06950, SH83_11640.
19) (3R)-3-Hydroxydodecanoyl-[acyl-carrier protein] => trans-Dodec-2-enoyl-[acp]. (3R)-3-Hydroxydodecanoyl-[acyl-carrier protein] <=> trans-Dodec-2-enoyl-[acp] + H2O (R04965, EC 4.2.1.59). Catalysed by 3-hydroxyacyl-[acyl-carrier-protein] dehydratase: SH83_06930, SH83_06965.
20) trans-Dodec-2-enoyl-[acp] => Dodecanoyl-[acyl-carrier protein]. Dodecanoyl-[acyl-carrier protein] + NAD+ <=> trans-Dodec-2-enoyl-[acp] + NADH + H+ (R04724, EC 1.3.1.9). Catalysed by enoyl-[acyl-carrier protein] reductase I: SH83_06985. Alternatively: Dodecanoyl-[acyl-carrier protein] + NADP+ <=> trans-Dodec-2-enoyl-[acp] + NADPH + H+ (R04725, EC 1.3.1.10). Catalysed by enoyl-[acyl-carrier protein] reductase I: SH83_06985.
21) Dodecanoyl-[acyl-carrier protein] + Malonyl-[acyl-carrier protein] => 3-Oxotetradecanoyl-[acp]. Dodecanoyl-[acyl-carrier protein] + Malonyl-[acyl-carrier protein] <=> 3-Oxotetradecanoyl-[acp] + CO2 + Acyl-carrier protein (R04726, EC 2.3.1.179). Catalysed by 3-oxoacyl-[acyl-carrier-protein] synthase II: SH83_06955.
22) 3-Oxotetradecanoyl-[acp] => (3R)-3-Hydroxytetradecanoyl-[acyl-carrier protein]. (3R)-3-Hydroxytetradecanoyl-[acyl-carrier protein] + NADP+ <=> 3-Oxotetradecanoyl-[acp] + NADPH + H+ (R04566, EC 1.1.1.100). Catalysed by 3-oxoacyl-[acyl-carrier protein] reductase: SH83_06950, SH83_11640.
23) (3R)-3-Hydroxytetradecanoyl-[acyl-carrier protein] => trans-Tetradec-2-enoyl-[acp]. (3R)-3-Hydroxytetradecanoyl-[acyl-carrier protein] <=> trans-Tetradec-2-enoyl-[acp] + H2O (R04568, EC 4.2.1.59). Catalysed by 3-hydroxyacyl-[acyl-carrier-protein] dehydratase: SH83_06930, SH83_06965.
24) trans-Tetradec-2-enoyl-[acp] => Tetradecanoyl-[acp]. Tetradecanoyl-[acp] + NAD+ <=> trans-Tetradec-2-enoyl-[acp] + NADH + H+ (R04966, EC 1.3.1.9). Catalysed by enoyl-[acyl-carrier protein] reductase I: SH83_06985. Alternatively: Tetradecanoyl-[acp] + NADP+ <=> trans-Tetradec-2-enoyl-[acp] + NADPH + H+ (R04967, EC 1.3.1.10). Catalysed by enoyl-[acyl-carrier protein] reductase I: SH83_06985.
25) Tetradecanoyl-[acp] + Malonyl-[acyl-carrier protein] => 3-Oxohexadecanoyl-[acp]. Tetradecanoyl-[acp] + Malonyl-[acyl-carrier protein] <=> 3-Oxohexadecanoyl-[acp] + CO2 + Acyl-carrier protein (R04968, EC 2.3.1.179). Catalysed by 3-oxoacyl-[acyl-carrier-protein] synthase II: SH83_06955.
26) 3-Oxohexadecanoyl-[acp] => (3R)-3-Hydroxypalmitoyl-[acyl-carrier protein]. (3R)-3-Hydroxypalmitoyl-[acyl-carrier protein] + NADP+ <=> 3-Oxohexadecanoyl-[acp] + NADPH + H+ (R04543, EC 1.1.1.100). Catalysed by 3-oxoacyl-[acyl-carrier protein] reductase: SH83_06950, SH83_11640.
27) (3R)-3-Hydroxypalmitoyl-[acyl-carrier protein] => trans-Hexadec-2-enoyl-[acp]. (3R)-3-Hydroxypalmitoyl-[acyl-carrier protein] <=> trans-Hexadec-2-enoyl-[acp] + H2O (R04544, EC 4.2.1.59). Catalysed by 3-hydroxyacyl-[acyl-carrier-protein] dehydratase: SH83_06930, SH83_06965.
28) trans-Hexadec-2-enoyl-[acp] => Hexadecanoyl-[acp]. Hexadecanoyl-[acp] + NAD+ <=> trans-Hexadec-2-enoyl-[acp] + NADH + H+ (R04969, EC 1.3.1.9). Catalysed by enoyl-[acyl-carrier protein] reductase I: SH83_06985. Alternatively: Hexadecanoyl-[acp] + NADP+ <=> trans-Hexadec-2-enoyl-[acp] + NADPH + H+ (R04970, EC 1.3.1.10). Catalysed by enoyl-[acyl-carrier protein] reductase I: SH83_06985.

Fatty acid biosynthesis, initiation (module M00082, complete in this genome)
1) Acetyl-CoA => Malonyl-CoA. ATP + Acetyl-CoA + HCO3- <=> ADP + Orthophosphate + Malonyl-CoA (R00742, EC 6.4.1.2). Catalysed by acetyl-CoA carboxylase, biotin carboxylase subunit: SH83_02575, SH83_06970; acetyl-CoA carboxylase carboxyl transferase subunit alpha: SH83_02585, SH83_06980; acetyl-CoA carboxylase carboxyl transferase subunit beta: SH83_02580, SH83_06975; acetyl-CoA carboxylase biotin carboxyl carrier protein: SH83_01595, SH83_02570, SH83_06960.
2) Malonyl-CoA => Malonyl-[acyl-carrier protein]. Malonyl-CoA + Acyl-carrier protein <=> CoA + Malonyl-[acyl-carrier protein] (R01626, EC 2.3.1.39). Catalysed by [acyl-carrier-protein] S-malonyltransferase: SH83_06945.
3) From the substrate of step 1: Acetyl-CoA => Acetyl-[acyl-carrier protein]. Reaction R01624. No gene is listed for this step.
4) Acetyl-[acyl-carrier protein] + Malonyl-[acyl-carrier protein] => Acetoacetyl-[acp]. Reaction R04355 (SH83_06955), as in step 1 of module M00083.
Alternative to steps 3-4: Acetyl-CoA + Malonyl-[acyl-carrier protein] => Acetoacetyl-[acp]. Acetyl-CoA + Malonyl-[acyl-carrier protein] <=> Acetoacetyl-[acp] + CoA + CO2 (R10707, EC 2.3.1.180). Catalysed by 3-oxoacyl-[acyl-carrier-protein] synthase III: SH83_02565, SH83_06935.

Further reactions
Hexadecanoyl-[acp] => 3-Oxostearoyl-[acp]. Hexadecanoyl-[acp] + Malonyl-[acyl-carrier protein] <=> 3-Oxostearoyl-[acp] + Acyl-carrier protein + CO2 (R07762, EC 2.3.1.179). Catalysed by 3-oxoacyl-[acyl-carrier-protein] synthase II: SH83_06955.
3-Oxostearoyl-[acp] => (3R)-3-Hydroxyoctadecanoyl-[acyl-carrier protein]. 3-Oxostearoyl-[acp] + NADPH + H+ <=> (3R)-3-Hydroxyoctadecanoyl-[acyl-carrier protein] + NADP+ (R07763, EC 1.1.1.100). Catalysed by 3-oxoacyl-[acyl-carrier protein] reductase: SH83_06950, SH83_11640.
(3R)-3-Hydroxyoctadecanoyl-[acyl-carrier protein] => (2E)-Octadecenoyl-[acp]. (3R)-3-Hydroxyoctadecanoyl-[acyl-carrier protein] <=> (2E)-Octadecenoyl-[acp] + H2O (R07764, EC 2.3.1.-, 4.2.1.-). Catalysed by 3-hydroxyacyl-[acyl-carrier-protein] dehydratase: SH83_06930, SH83_06965.
(2E)-Octadecenoyl-[acp] => Octadecanoyl-[acyl-carrier protein]. (2E)-Octadecenoyl-[acp] + NADH + H+ <=> Octadecanoyl-[acyl-carrier protein] + NAD+ (R07765, EC 1.3.1.9). Catalysed by enoyl-[acyl-carrier protein] reductase I: SH83_06985.

Modules complete in this genome
Fatty acid biosynthesis, initiation (M00082)
Fatty acid biosynthesis, elongation (M00083)
